bin1 (pavan-kumar-s/community_modelling): nitric oxide biosynthesis I (plants)
Organism: an organism or community that the file does not name
4 reactions and 1 gene.

1. L-Arginine,NADPH:oxygen oxidoreductase (nitric-oxide-forming), EC 1.14.13.39
   3 O2 + NADPH + 2 L-Arginine -> 2 H2O + H+ + NADP + 2 Citrulline + 2 NO  (cytosol)
   Genes: NODE_12_67748_67149

2. L-Arginine,NADPH:oxygen oxidoreductase (N-(omega)-hydroxyarginine-forming), EC 1.14.13.39
   H+ + O2 + NADPH + L-Arginine -> H2O + NADP + N-(omega)-Hydroxyarginine  (cytosol)
   Genes: NODE_12_67748_67149

3. N-(omega)-Hydroxyarginine,NADPH:oxygen oxidoreductase, EC 1.14.13.39
   2 O2 + NADPH + 2 N-(omega)-Hydroxyarginine -> 2 H2O + H+ + NADP + 2 Citrulline + 2 NO  (cytosol)
   Genes: NODE_12_67748_67149

4. L-Arginine,NADPH:oxygen oxidoreductase (nitric-oxide-forming), EC 1.14.13.39
   H+ + 4 O2 + 3 NADPH + 2 L-Arginine -> 4 H2O + 3 NADP + 2 Citrulline + 2 NO  (cytosol)
   Genes: NODE_12_67748_67149